BiGGr 562_60615: Reactions with no subsystem (part 2 of 5)
Organism: Escherichia coli (genome 562.60615)
579 reactions and 253 genes.

116. Glutaredoxin reductase (__Ecoli_panGEMs__GRXR)
   Glutaredoxin (oxidized) + 2 glutathionate(1-) -> Glutaredoxin (reduced) + glutathione disulfide(2-)  (cytosol)
   Genes: EPLELBPG_00809 or EPLELBPG_02844 or EPLELBPG_00240 or EPLELBPG_01020

117. Ribonucleoside-diphosphate reductase (CDP) (glutaredoxin) (__Ecoli_panGEMs__RNDR3b)
   CDP(3-) + Glutaredoxin (reduced) -> dCDP(3-) + Glutaredoxin (oxidized) + H2O  (cytosol)
   Genes: (EPLELBPG_01020 and EPLELBPG_03895 and EPLELBPG_03894) or (EPLELBPG_03895 and EPLELBPG_03894 and EPLELBPG_02844) or (EPLELBPG_03895 and EPLELBPG_03894 and EPLELBPG_00809) or (EPLELBPG_03895 and EPLELBPG_03894 and EPLELBPG_00240)

118. Ribonucleoside-diphosphate reductase (UDP) (glutaredoxin) (__Ecoli_panGEMs__RNDR4b)
   Glutaredoxin (reduced) + UDP(3-) -> dUDP(3-) + Glutaredoxin (oxidized) + H2O  (cytosol)
   Genes: (EPLELBPG_01020 and EPLELBPG_03895 and EPLELBPG_03894) or (EPLELBPG_03895 and EPLELBPG_03894 and EPLELBPG_02844) or (EPLELBPG_03895 and EPLELBPG_03894 and EPLELBPG_00240) or (EPLELBPG_03895 and EPLELBPG_03894 and EPLELBPG_00809)

119. Phosphoadenylyl-sulfate reductase (glutaredoxin) (__Ecoli_panGEMs__PAPSR2)
   Glutaredoxin (reduced) + 3'-phosphonato-5'-adenylyl sulfate(4-) -> Glutaredoxin (oxidized) + 2 hydron + adenosine 3',5'-bismonophosphate(4-) + sulfite  (cytosol)
   Genes: (EPLELBPG_02844 and EPLELBPG_03772) or (EPLELBPG_01020 and EPLELBPG_03772) or (EPLELBPG_00809 and EPLELBPG_03772) or (EPLELBPG_00240 and EPLELBPG_03772)

120. CDP-diacylglycerol synthetase (n-C18:1) (__Ecoli_panGEMs__DASYN181)
   CTP(4-) + hydron + 1,2-dioctadec-11-enoyl-sn-glycerol 3-phosphate -> CDP-1,2-dioctadec-11-enoylglycerol + diphosphate(3-)  (cytosol)
   Genes: EPLELBPG_01781

121. CDP-Diacylglycerol pyrophostatase (n-C18:1) (__Ecoli_panGEMs__CDAPPA181)
   CDP-1,2-dioctadec-11-enoylglycerol + H2O -> cytidine 5'-monophosphate(2-) + 2 hydron + 1,2-dioctadec-11-enoyl-sn-glycerol 3-phosphate  (cytosol)
   Genes: EPLELBPG_02525

122. Phosphatidate phosphatase (n-C18:1) (__Ecoli_panGEMs__PAPA181)
   H2O + 1,2-dioctadec-11-enoyl-sn-glycerol 3-phosphate -> 1,2-di-[(11Z)-octadecenoyl]glycerol + phosphate  (cytosol)
   Genes: EPLELBPG_00616

123. Diacylglycerol kinase (n-C18:1) (__Ecoli_panGEMs__DAGK181)
   1,2-di-[(11Z)-octadecenoyl]glycerol + ATP(4-) -> ADP(3-) + hydron + 1,2-dioctadec-11-enoyl-sn-glycerol 3-phosphate  (cytosol)
   Genes: EPLELBPG_02389

124. Enoyl-[acyl-carrier-protein] reductase (NADH) (n-C14:1) (__Ecoli_panGEMs__EAR141x)
   hydron + NADH(2-) + Trans-3-cis-7-myristoleoyl-[acyl-carrier protein] -> NAD(1-) + Cis-tetradec-7-enoyl-[acyl-carrier protein] (n-C14:1)  (cytosol)
   Genes: EPLELBPG_00605

125. Fatty-acyl-ACP hydrolase (__Ecoli_panGEMs__FA141ACPHi)
   H2O + Cis-tetradec-7-enoyl-[acyl-carrier protein] (n-C14:1) -> Acyl carrier protein + hydron + myristoleate  (cytosol)
   Genes: EPLELBPG_01512

126. Enoyl-[acyl-carrier-protein] reductase (NADPH) (n-C18:1) (__Ecoli_panGEMs__EAR181y)
   hydron + NADPH(4-) + Trans-3-cis-11-vacceoyl-[acyl-carrier protein] -> NADP(3-) + Cis-octadec-11-enoyl-[acyl-carrier protein] (n-C18:1)  (cytosol)
   Genes: EPLELBPG_00605

127. 3-oxoacyl-[acyl-carrier-protein] reductase (n-C14:0) (__Ecoli_panGEMs__3OAR140)
   3-Oxotetradecanoyl-[acyl-carrier protein] + hydron + NADPH(4-) <-> (R)-3-Hydroxytetradecanoyl-[acyl-carrier protein] + NADP(3-)  (cytosol)
   Genes: EPLELBPG_00781

128. UDP-3-O-(3-hydroxymyristoyl)glucosamine acyltransferase (__Ecoli_panGEMs__U23GAAT)
   (R)-3-Hydroxytetradecanoyl-[acyl-carrier protein] + UDP-3-O-[(3R)-3-hydroxytetradecanoyl]-alpha-D-glucosamine(1-) -> Acyl carrier protein + hydron + UDP-2,3-bis(3-hydroxytetradecanoyl)glucosamine  (cytosol)
   Genes: EPLELBPG_01777

129. UDP-sugar hydrolase (__Ecoli_panGEMs__USHD)
   H2O + UDP-2,3-bis(3-hydroxytetradecanoyl)glucosamine -> 2 hydron + lipid X(2-) + uridine 5'-monophosphate(2-)  (cytosol)
   Genes: EPLELBPG_01396

130. CDP-diacylglycerol synthetase (n-C14:0) (__Ecoli_panGEMs__DASYN140)
   CTP(4-) + hydron + 1,2-dimyrsitoylphosphatidate(2-) -> CDP-1,2-ditetradecanoylglycerol + diphosphate(3-)  (cytosol)
   Genes: EPLELBPG_01781

131. Phosphatidylserine syntase (n-C14:0) (__Ecoli_panGEMs__PSSA140)
   CDP-1,2-ditetradecanoylglycerol + L-serine -> cytidine 5'-monophosphate(2-) + hydron + Phosphatidylserine (ditetradecanoyl, n-C14:0)  (cytosol)
   Genes: EPLELBPG_04013

132. Phosphatidylserine decarboxylase (n-C14:0) (__Ecoli_panGEMs__PSD140)
   hydron + Phosphatidylserine (ditetradecanoyl, n-C14:0) -> CO2 + Phosphatidylethanolamine (ditetradecanoyl, n-C14:0)  (cytosol)
   Genes: EPLELBPG_02270

133. CDP-diacylglycerol synthetase (n-C18:0) (__Ecoli_panGEMs__DASYN180)
   CTP(4-) + hydron + 1,2-dioctadecanoyl-sn-glycerol 3-phosphate -> CDP-1,2-dioctadecanoylglycerol + diphosphate(3-)  (cytosol)
   Genes: EPLELBPG_01781

134. Phosphatidylglycerol synthase (n-C18:0) (__Ecoli_panGEMs__PGSA180)
   CDP-1,2-dioctadecanoylglycerol + sn-glycerol 3-phosphate(2-) -> cytidine 5'-monophosphate(2-) + hydron + Phosphatidylglycerophosphate (dioctadecanoyl, n-C18:0)  (cytosol)
   Genes: EPLELBPG_04722

135. Phosphatidylglycerol phosphate phosphatase (n-C18:0) (__Ecoli_panGEMs__PGPP180)
   H2O + Phosphatidylglycerophosphate (dioctadecanoyl, n-C18:0) -> Phosphatidylglycerol (dioctadecanoyl, n-C18:0) + phosphate  (cytosol)
   Genes: EPLELBPG_01498 or EPLELBPG_00616

136. Lysophospholipase L2 (acyltransferase, 2-acyl-glycerophosphoglycerol, n-C18:0) (__Ecoli_panGEMs__LPLIPAL2ATG180)
   2-Acyl-sn-glycero-3-phosphoglycerol (n-C18:0) + Phosphatidylglycerol (dioctadecanoyl, n-C18:0) -> Acyl phosphatidylglycerol (n-C18:0) + sn-glycero-3-phosphoglycerol(1-)  (cytosol)
   Genes: EPLELBPG_02624

137. Lysophospholipase L2 (acyltransferase, 2-acyl-glycerophosphoethanolamine, n-C18:0) (__Ecoli_panGEMs__LPLIPAL2ATE180)
   2-octadecanoyl-sn-glycero-3-phosphoethanolamine + Phosphatidylglycerol (dioctadecanoyl, n-C18:0) -> Acyl phosphatidylglycerol (n-C18:0) + glycerophosphatidylethanolamine  (cytosol)
   Genes: EPLELBPG_02624

138. CDP-diacylglycerol synthetase (n-C14:1) (__Ecoli_panGEMs__DASYN141)
   CTP(4-) + hydron + 1,2-ditetradec-7-enoyl-sn-glycerol 3-phosphate -> CDP-1,2-ditetradec-7-enoylglycerol + diphosphate(3-)  (cytosol)
   Genes: EPLELBPG_01781

139. CDP-Diacylglycerol pyrophostatase (n-C14:1) (__Ecoli_panGEMs__CDAPPA141)
   CDP-1,2-ditetradec-7-enoylglycerol + H2O -> cytidine 5'-monophosphate(2-) + 2 hydron + 1,2-ditetradec-7-enoyl-sn-glycerol 3-phosphate  (cytosol)
   Genes: EPLELBPG_02525

140. Phosphatidate phosphatase (n-C14:1) (__Ecoli_panGEMs__PAPA141)
   H2O + 1,2-ditetradec-7-enoyl-sn-glycerol 3-phosphate -> 1,2-di-(7Z-tetradecenoyl)-sn-glycerol + phosphate  (cytosol)
   Genes: EPLELBPG_00616

141. Diacylglycerol kinase (n-C14:1) (__Ecoli_panGEMs__DAGK141)
   1,2-di-(7Z-tetradecenoyl)-sn-glycerol + ATP(4-) -> ADP(3-) + hydron + 1,2-ditetradec-7-enoyl-sn-glycerol 3-phosphate  (cytosol)
   Genes: EPLELBPG_02389

142. Enoyl-[acyl-carrier-protein] reductase (NADH) (n-C18:0) (__Ecoli_panGEMs__EAR180x)
   hydron + NADH(2-) + Trans-octadec-2-enoyl-[acyl-carrier protein] -> NAD(1-) + Octadecanoyl-ACP (n-C18:0ACP)  (cytosol)
   Genes: EPLELBPG_00605

143. Acyl-(acyl carrier protein):phosphate acyltransferase (C18:0) (__Ecoli_panGEMs__ACPPAT180)
   hydron + Octadecanoyl-ACP (n-C18:0ACP) + phosphate -> Acyl carrier protein + Octadecanoyl-phosphate (n-C18:0)  (cytosol)
   Genes: EPLELBPG_00780 and EPLELBPG_00784

144. Acyl-phosphate:glycerol-3-phosphate acyltransferase (C18:0) (__Ecoli_panGEMs__APG3PAT180)
   sn-glycerol 3-phosphate(2-) + Octadecanoyl-phosphate (n-C18:0) -> 1-stearoyl-sn-glycero-3-phosphate(2-) + hydron + phosphate  (cytosol)
   Genes: EPLELBPG_03396

145. Enoyl-[acyl-carrier-protein] reductase (NADPH) (n-C18:0) (__Ecoli_panGEMs__EAR180y)
   hydron + NADPH(4-) + Trans-octadec-2-enoyl-[acyl-carrier protein] -> NADP(3-) + Octadecanoyl-ACP (n-C18:0ACP)  (cytosol)
   Genes: EPLELBPG_00605

146. 3-oxoacyl-[acyl-carrier-protein] reductase (n-C16:0) (__Ecoli_panGEMs__3OAR160)
   3-Oxohexadecanoyl-[acyl-carrier protein] + hydron + NADPH(4-) <-> R-3-hydroxypalmitoyl-[acyl-carrier protein] + NADP(3-)  (cytosol)
   Genes: EPLELBPG_00781

147. 3-hydroxyacyl-[acyl-carrier-protein] dehydratase (n-C16:0) (__Ecoli_panGEMs__3HAD160)
   R-3-hydroxypalmitoyl-[acyl-carrier protein] -> H2O + Trans-Hexadec-2-enoyl-[acyl-carrier protein]  (cytosol)
   Genes: EPLELBPG_00914 or EPLELBPG_01776

148. Enoyl-[acyl-carrier-protein] reductase (NADPH) (n-C16:0) (__Ecoli_panGEMs__EAR160y)
   hydron + NADPH(4-) + Trans-Hexadec-2-enoyl-[acyl-carrier protein] -> NADP(3-) + Palmitoyl-ACP (n-C16:0ACP)  (cytosol)
   Genes: EPLELBPG_00605

149. 3-oxoacyl-[acyl-carrier-protein] synthase (n-C18:0) (__Ecoli_panGEMs__3OAS180)
   hydron + Malonyl-[acyl-carrier protein] + Palmitoyl-ACP (n-C16:0ACP) -> 3-Oxooctadecanoyl-[acyl-carrier protein] + Acyl carrier protein + CO2  (cytosol)
   Genes: EPLELBPG_00779 or EPLELBPG_04258

150. 3-oxoacyl-[acyl-carrier-protein] reductase (n-C18:0) (__Ecoli_panGEMs__3OAR180)
   3-Oxooctadecanoyl-[acyl-carrier protein] + hydron + NADPH(4-) <-> (R)-3-Hydroxyoctadecanoyl-[acyl-carrier protein] + NADP(3-)  (cytosol)
   Genes: EPLELBPG_00781

151. 3-hydroxyacyl-[acyl-carrier-protein] dehydratase (n-C18:0) (__Ecoli_panGEMs__3HAD180)
   (R)-3-Hydroxyoctadecanoyl-[acyl-carrier protein] -> H2O + Trans-octadec-2-enoyl-[acyl-carrier protein]  (cytosol)
   Genes: EPLELBPG_00914 or EPLELBPG_01776

152. Biomass reaction (__Ecoli_panGEMs__BIOMASS_Ec_iML1515_core_75p37M)
   0.000223 (6R)-10-formyltetrahydrofolate(2-) [cytosol] + 2.6e-05 di-mu-sulfido-diiron(2+) [cytosol] + 0.000223 3-(all-trans-octaprenyl)benzene-1,2-diol [cytosol] + 0.00026 tetra-mu3-sulfido-tetrairon(2+) [cytosol] + 0.513689 L-alanine [cytosol] + 0.000223 (S)-S-adenosyl-L-methionine [cytosol] + 0.295792 L-argininium(1+) [cytosol] + 0.241055 L-asparagine [cytosol] + 0.241055 L-aspartate(1-) [cytosol] + 75.5522 ATP(4-) [cytosol] + 2e-06 biotinate [cytosol] + 0.005205 calcium(2+) [cytosol] + 0.005205 chloride [cytosol] + 0.000576 coenzyme A(4-) [cytosol] + 2.5e-05 cobalt(2+) [cytosol] + 0.133508 CTP(4-) [cytosol] + 0.000709 copper(2+) [cytosol] + 0.09158 L-cysteine zwitterion [cytosol] + 0.026166 dATP(4-) [cytosol] + 0.027017 dCTP(4-) [cytosol] + 0.027017 dGTP(4-) [cytosol] + 0.026166 dTTP(4-) [cytosol] + 0.000223 FAD [cytosol] + 0.006715 iron(2+) [cytosol] + 0.007808 iron(3+) [cytosol] + 0.26316 L-glutamine [cytosol] + 0.26316 L-glutamate(1-) [cytosol] + 0.612638 glycine [cytosol] + 0.215096 GTP(4-) [cytosol] + 70.0288 H2O [cytosol] + 0.094738 L-histidine zwitterion [cytosol] + 0.290529 L-isoleucine zwitterion [cytosol] + 0.195193 potassium(1+) [cytosol] + 0.019456 (KDO)2-lipid IVA(6-) [extracellular space] + 0.450531 L-leucine zwitterion [cytosol] + 0.343161 L-lysinium(1+) [cytosol] + 0.153686 L-methionine [cytosol] + 0.008675 magnesium(2+) [cytosol] + 0.000223 (6R)-5,10-methylenetetrahydrofolate(2-) [cytosol] + 0.000691 manganese(2+) [cytosol] + 7e-06 molybdate [cytosol] + 0.013894 Two disacharide linked murein units, pentapeptide crosslinked tetrapeptide (A2pm->D-ala) (middle of chain) [periplasm] + 0.001831 NAD(1-) [cytosol] + 0.000447 NADP(3-) [cytosol] + 0.013013 ammonium [cytosol] + 0.000323 nickel(2+) [cytosol] + 0.063814 1,2-dihexadecanoyl-sn-glycero-3-phosphoethanolamine zwitterion [periplasm] + 0.075214 Phosphatidylethanolamine (dihexadec-9enoyl, n-C16:1) [periplasm] + 0.185265 L-phenylalanine zwitterion [cytosol] + 0.000223 ferroheme b(2-) [cytosol] + 0.221055 L-proline [cytosol] + 0.000223 pyridoxal 5'-phosphate(2-) [cytosol] + 0.000223 riboflavin [cytosol] + 0.215792 L-serine [cytosol] + 0.000223 siroheme(8-) [cytosol] + 0.004338 sulfate [cytosol] + 9.8e-05 succinyl-CoA(5-) [cytosol] + 0.000223 (6S)-5,6,7,8-tetrahydrofolate(2-) [cytosol] + 0.000223 thiamine(1+) diphosphate(3-) [cytosol] + 0.253687 L-threonine zwitterion [cytosol] + 0.056843 L-tryptophan zwitterion [cytosol] + 0.137896 L-tyrosine [cytosol] + 5.5e-05 ditrans,polycis-undecaprenyl diphosphate(3-) [cytosol] + 0.144104 UTP(4-) [cytosol] + 0.423162 L-valine zwitterion [cytosol] + 0.000341 zinc(2+) [cytosol] -> 75.3772 ADP(3-) [cytosol] + 75.3772 hydron [cytosol] + 75.3732 phosphate [cytosol] + 0.773903 diphosphate(3-) [cytosol]

153. Phosphatidylserine decarboxylase (n-C16:0) (__Ecoli_panGEMs__PSD160)
   hydron + Phosphatidylserine (dihexadecanoyl, n-C16:0) -> CO2 + 1,2-dihexadecanoyl-sn-glycero-3-phosphoethanolamine zwitterion  (cytosol)
   Genes: EPLELBPG_02270

154. Phosphatidylserine decarboxylase (n-C16:1) (__Ecoli_panGEMs__PSD161)
   hydron + Phosphatidylserine (dihexadec-9-enoyl, n-C16:1) -> CO2 + Phosphatidylethanolamine (dihexadec-9enoyl, n-C16:1)  (cytosol)
   Genes: EPLELBPG_02270

155. Cyclopropane fatty acid synthase (Phosphatidylethanolamine, n-C16:0) (__Ecoli_panGEMs__CFAS160E)
   2 (S)-S-adenosyl-L-methionine + Phosphatidylethanolamine (dihexadec-9enoyl, n-C16:1) -> 2 S-adenosyl-L-homocysteine zwitterion + Cyclopropane phosphatidylethanolamine (dihexadec-9,10-cyclo-anoyl, n-C16:0 cyclo) + 2 hydron  (cytosol)
   Genes: EPLELBPG_00232

156. Phosphatidylserine decarboxylase (n-C18:0) (__Ecoli_panGEMs__PSD180)
   hydron + Phosphatidylserine (dioctadecanoyl, n-C18:0) -> CO2 + 1,2-distearoylphosphatidylethanolamine zwitterion  (cytosol)
   Genes: EPLELBPG_02270

157. FAD reductase (__Ecoli_panGEMs__FADRx2)
   FAD + hydron + NADPH(4-) -> FADH2(2-) + NADP(3-)  (cytosol)
   Genes: EPLELBPG_03770 and EPLELBPG_03771

158. Fe-enterobactin reduction (Fe(III)-unloading) (__Ecoli_panGEMs__FEENTERR1)
   FADH2(2-) + 2 Fe-enterobactin -> 2 enterobactin + FAD + 2 iron(2+) + 2 hydron  (cytosol)

159. SUF [2Fe-2S] Synthesis (__Ecoli_panGEMs__S2FE2SS)
   ATP(4-) + FADH2(2-) + 2 iron(2+) + H2O + SufBCD scaffold complex + 2 SufSE with bound sulfur -> ADP(3-) + FAD + 7 hydron + phosphate + SufBCD with bound [2Fe-2S] cluster + 2 SufSE sulfur acceptor complex  (cytosol)
   Genes: EPLELBPG_00213 and EPLELBPG_00210 and EPLELBPG_00212 and EPLELBPG_00211 and EPLELBPG_00214

160. SUF [2Fe-2S] Transfer (__Ecoli_panGEMs__S2FE2ST)
   4 hydron + SufBCD with bound [2Fe-2S] cluster -> di-mu-sulfido-diiron(2+) + SufBCD scaffold complex  (cytosol)
   Genes: EPLELBPG_00211 and EPLELBPG_00212 and EPLELBPG_00209 and EPLELBPG_00210

161. Biotin synthase (__Ecoli_panGEMs__BTS5)
   di-mu-sulfido-diiron(2+) + (S)-S-adenosyl-L-methionine + (4R,5S)-dethiobiotin(1-) -> [2Fe-1S] desulfurated iron-sulfur cluster + biotinate + 5'-deoxyadenosine + hydron + L-methionine  (cytosol)
   Genes: EPLELBPG_01098

162. SUF [2Fe-2S] regeneration (__Ecoli_panGEMs__S2FE2SR)
   [2Fe-1S] desulfurated iron-sulfur cluster + ATP(4-) + H2O + SufBCD scaffold complex + SufSE with bound sulfur -> ADP(3-) + 5 hydron + phosphate + SufBCD with bound [2Fe-2S] cluster + SufSE sulfur acceptor complex  (cytosol)
   Genes: EPLELBPG_00213 and EPLELBPG_00214 and EPLELBPG_00211 and EPLELBPG_00212 and EPLELBPG_00210

163. SUF [2Fe-2S] Synthesis II (__Ecoli_panGEMs__S2FE2SS2)
   ATP(4-) + FADH2(2-) + 2 iron(2+) + H2O + SufBCD with bound [2Fe-2S] cluster + 2 SufSE with bound sulfur -> ADP(3-) + FAD + 7 hydron + phosphate + SufBCD with two bound [2Fe-2S] clusters + 2 SufSE sulfur acceptor complex  (cytosol)
   Genes: EPLELBPG_00213 and EPLELBPG_00210 and EPLELBPG_00212 and EPLELBPG_00211 and EPLELBPG_00214

164. SUF [4Fe-4S] Reduction (__Ecoli_panGEMs__S4FE4SR)
   FADH2(2-) + 2 hydron + SufBCD with two bound [2Fe-2S] clusters -> FAD + SufBCD with bound [4Fe-4S] cluster  (cytosol)
   Genes: EPLELBPG_00211 and EPLELBPG_00212 and EPLELBPG_00210

165. SUF [4Fe-4S] Transfer (__Ecoli_panGEMs__S4FE4ST)
   4 hydron + SufBCD with bound [4Fe-4S] cluster -> tetra-mu3-sulfido-tetrairon(2+) + SufBCD scaffold complex  (cytosol)
   Genes: EPLELBPG_00211 and EPLELBPG_00212 and EPLELBPG_00209 and EPLELBPG_00210

166. Lipoate synthase (__Ecoli_panGEMs__LIPOS)
   tetra-mu3-sulfido-tetrairon(2+) + 2 (S)-S-adenosyl-L-methionine + hydron + NAD(1-) + Octanoate (protein bound) -> di-mu-sulfido-diiron(2+) + 2 5'-deoxyadenosine + 2 iron(2+) + Lipoate (protein bound) + 2 L-methionine + NADH(2-)  (cytosol)
   Genes: EPLELBPG_01240

167. ISC [2Fe-2S] Synthesis (__Ecoli_panGEMs__I2FE2SS)
   FADH2(2-) + 2 iron(2+) + 2 IscS with bound sulfur + IscU scaffold protein -> FAD + 6 hydron + 2 IscS sulfur acceptor protein + IscU with bound [2Fe-2S] cluster  (cytosol)
   Genes: EPLELBPG_04069 and EPLELBPG_04070

168. ISC Cysteine desulfuration (__Ecoli_panGEMs__ICYSDS)
   L-cysteine zwitterion + IscS sulfur acceptor protein -> L-alanine + IscS with bound sulfur  (cytosol)
   Genes: EPLELBPG_04069

169. MoaD sulfuration (nadh, assumed) (__Ecoli_panGEMs__MOADSUx)
   IscS with bound sulfur + MoaD Protein with bound AMP + NADH(2-) -> adenosine 5'-monophosphate(2-) + IscS sulfur acceptor protein + MoaD Protein with thiocarboxylate + NAD(1-)  (cytosol)
   Genes: EPLELBPG_01089 and EPLELBPG_04069

170. Molybdopterin synthase (__Ecoli_panGEMs__MPTS)
   Cyclic pyranopterin monophosphate + copper(2+) + 2 MoaD Protein with thiocarboxylate -> 5 hydron + 2 MoaD Protein with carboxylate + Molybdopterin  (cytosol)
   Genes: EPLELBPG_01088 and EPLELBPG_01089

171. Molybdopterin synthase sulfurylase (__Ecoli_panGEMs__MPTSS)
   ATP(4-) + hydron + MoaD Protein with carboxylate -> MoaD Protein with bound AMP + diphosphate(3-)  (cytosol)
   Genes: EPLELBPG_01043

172. Molybdopterin adenylyltransferase (__Ecoli_panGEMs__MPTAT)
   ATP(4-) + hydron + Molybdopterin -> Adenylated molybdopterin + diphosphate(3-)  (cytosol)
   Genes: EPLELBPG_01945

173. Bis-molybdenum cofactor synthase (__Ecoli_panGEMs__BMOCOS)
   Molybdenum cofactor + Adenylated molybdopterin -> adenosine 5'-monophosphate(2-) + Bis-molybdenum cofactor + copper(2+)  (cytosol)
   Genes: EPLELBPG_01042

174. Bis-molybdopterin guanine dinucleotide synthase (single GDP) (__Ecoli_panGEMs__BMOGDS1)
   Bis-molybdenum cofactor + GTP(4-) + hydron -> Bis-molybdopterin mono-guanine dinucleotide + diphosphate(3-)  (cytosol)
   Genes: EPLELBPG_02594 or (EPLELBPG_02594 and EPLELBPG_02595)

175. Bis-molybdopterin guanine dinucleotide synthase (__Ecoli_panGEMs__BMOGDS2)
   Bis-molybdopterin mono-guanine dinucleotide + GTP(4-) + hydron -> Bis-molybdopterin guanine dinucleotide + diphosphate(3-)  (cytosol)
   Genes: (EPLELBPG_02594 and EPLELBPG_02595) or EPLELBPG_02594

176. Tungsten bispterin cofactor synthase (__Ecoli_panGEMs__BWCOS)
   Adenylated molybdopterin + Tungsten binding cofactor -> adenosine 5'-monophosphate(2-) + Tungsten bispterin cofactor + copper(2+)  (cytosol)
   Genes: EPLELBPG_01042

177. Tungsten bispterin guanine dinucleotide synthase (single GDP) (__Ecoli_panGEMs__BWCOGDS1)
   Tungsten bispterin cofactor + GTP(4-) + hydron -> Tungsten bispterin cofactor mono-guanine dinucleotide + diphosphate(3-)  (cytosol)
   Genes: (EPLELBPG_02594 and EPLELBPG_02595) or EPLELBPG_02594

178. Tungsten bispterin guanine dinucleotide synthase (__Ecoli_panGEMs__BWCOGDS2)
   Tungsten bispterin cofactor mono-guanine dinucleotide + GTP(4-) + hydron -> Tungsten bispterin cofactor guanine dinucleotide + diphosphate(3-)  (cytosol)
   Genes: (EPLELBPG_02594 and EPLELBPG_02595) or EPLELBPG_02594

179. Tungsten pterin cofactor synthase (__Ecoli_panGEMs__WCOS)
   2 hydron + Adenylated molybdopterin + tungstate -> adenosine 5'-monophosphate(2-) + copper(2+) + H2O + Tungsten binding cofactor  (cytosol)
   Genes: EPLELBPG_01042

180. Molybdenum cofactor synthase (__Ecoli_panGEMs__MOCOS)
   2 hydron + molybdate + Adenylated molybdopterin -> adenosine 5'-monophosphate(2-) + copper(2+) + H2O + Molybdenum cofactor  (cytosol)
   Genes: EPLELBPG_01042

181. Molybdopterin guanine dinucleotide synthase (__Ecoli_panGEMs__MOGDS)
   GTP(4-) + hydron + Molybdenum cofactor -> Molybdopterin guanine dinucleotide + diphosphate(3-)  (cytosol)
   Genes: (EPLELBPG_02594 and EPLELBPG_02595) or EPLELBPG_02594

182. Molybdopterin cytidine dinucleotide synthase (__Ecoli_panGEMs__MOCDS)
   CTP(4-) + hydron + Molybdenum cofactor -> Molybdopterin cytosine dinucleotide + diphosphate(3-)  (cytosol)
   Genes: EPLELBPG_03653

183. Enoyl-[acyl-carrier-protein] reductase (NADH) (n-C14:0) (__Ecoli_panGEMs__EAR140x)
   hydron + NADH(2-) + Trans-Tetradec-2-enoyl-[acyl-carrier protein] -> Myristoyl-ACP (n-C14:0ACP) + NAD(1-)  (cytosol)
   Genes: EPLELBPG_00605

184. Endotoxin Synthesis (myristoyl transferase) (__Ecoli_panGEMs__EDTXS4)
   KDO(2)-lipid IV(A) with palmitoleoyl + Myristoyl-ACP (n-C14:0ACP) -> Acyl carrier protein + Cold adapted KDO(2)-lipid (A)  (cytosol)
   Genes: EPLELBPG_00041

185. Glycerol-3-phosphate acyltransferase (C14:0) (__Ecoli_panGEMs__G3PAT140)
   sn-glycerol 3-phosphate(2-) + Myristoyl-ACP (n-C14:0ACP) -> 1-tetradecanoyl-sn-glycerol 3-phosphate + Acyl carrier protein  (cytosol)
   Genes: EPLELBPG_00780 and EPLELBPG_02390

186. 1-tetradecanoyl-sn-glycerol 3-phosphate O-acyltransferase (n-C14:0) (__Ecoli_panGEMs__AGPAT140)
   1-tetradecanoyl-sn-glycerol 3-phosphate + Myristoyl-ACP (n-C14:0ACP) -> Acyl carrier protein + 1,2-dimyrsitoylphosphatidate(2-)  (cytosol)
   Genes: EPLELBPG_03442

187. 3-oxoacyl-[acyl-carrier-protein] synthase (n-C16:0) (__Ecoli_panGEMs__3OAS160)
   hydron + Malonyl-[acyl-carrier protein] + Myristoyl-ACP (n-C14:0ACP) -> 3-Oxohexadecanoyl-[acyl-carrier protein] + Acyl carrier protein + CO2  (cytosol)
   Genes: EPLELBPG_04258 or EPLELBPG_00779

188. Fatty-acyl-ACP hydrolase (__Ecoli_panGEMs__FA140ACPHi)
   H2O + Myristoyl-ACP (n-C14:0ACP) -> Acyl carrier protein + hydron + tetradecanoate  (cytosol)
   Genes: EPLELBPG_01512

189. Enoyl-[acyl-carrier-protein] reductase (NADPH) (n-C16:1) (__Ecoli_panGEMs__EAR161y)
   hydron + NADPH(4-) + Trans-3-cis-9-palmitoleoyl-[acyl-carrier protein] -> Cis-hexadec-9-enoyl-[acyl-carrier protein] (n-C16:1) + NADP(3-)  (cytosol)
   Genes: EPLELBPG_00605

190. Glycerol-3-phosphate acyltransferase (C16:1) (__Ecoli_panGEMs__G3PAT161)
   sn-glycerol 3-phosphate(2-) + Cis-hexadec-9-enoyl-[acyl-carrier protein] (n-C16:1) -> 1-hexadec-9-enoyl-sn-glycerol 3-phosphate + Acyl carrier protein  (cytosol)
   Genes: EPLELBPG_00780 and EPLELBPG_02390

191. 1-hexadec-7-enoyl-sn-glycerol 3-phosphate O-acyltransferase (n-C16:1) (__Ecoli_panGEMs__AGPAT161)
   1-hexadec-9-enoyl-sn-glycerol 3-phosphate + Cis-hexadec-9-enoyl-[acyl-carrier protein] (n-C16:1) -> Acyl carrier protein + 1,2-dihexadec-9-enoyl-sn-glycerol 3-phosphate  (cytosol)
   Genes: EPLELBPG_03442

192. Fatty-acyl-ACP hydrolase (__Ecoli_panGEMs__FA161ACPHi)
   H2O + Cis-hexadec-9-enoyl-[acyl-carrier protein] (n-C16:1) -> Acyl carrier protein + hydron + palmitoleate  (cytosol)
   Genes: EPLELBPG_01512

193. 3-oxoacyl-[acyl-carrier-protein] synthase (n-C14:0) (__Ecoli_panGEMs__3OAS140)
   Dodecanoyl-ACP (n-C12:0ACP) + hydron + Malonyl-[acyl-carrier protein] -> 3-Oxotetradecanoyl-[acyl-carrier protein] + Acyl carrier protein + CO2  (cytosol)
   Genes: EPLELBPG_04258 or EPLELBPG_00779

194. Enoyl-[acyl-carrier-protein] reductase (NADPH) (n-C10:0) (__Ecoli_panGEMs__EAR100y)
   hydron + NADPH(4-) + Trans-Dec-2-enoyl-[acyl-carrier protein] -> Decanoyl-ACP (n-C10:0ACP) + NADP(3-)  (cytosol)
   Genes: EPLELBPG_00605

195. Fatty-acyl-ACP hydrolase (__Ecoli_panGEMs__FA100ACPHi)
   Decanoyl-ACP (n-C10:0ACP) + H2O -> Acyl carrier protein + decanoate + hydron  (cytosol)
   Genes: EPLELBPG_01512

196. Enoyl-[acyl-carrier-protein] reductase (NADH) (n-C12:1) (__Ecoli_panGEMs__EAR121x)
   hydron + NADH(2-) + Trans-3-cis-5-dodecenoyl-[acyl-carrier protein] -> Cis-dodec-5-enoyl-[acyl-carrier protein] (n-C12:1) + NAD(1-)  (cytosol)
   Genes: EPLELBPG_00605

197. Sirohydrochlorin dehydrogenase (NAD) (__Ecoli_panGEMs__SHCHD2)
   precorrin-2(7-) + NAD(1-) -> hydron + NADH(2-) + Sirohydrochlorin  (cytosol)
   Genes: EPLELBPG_03102

198. Phosphatidylserine decarboxylase (n-C14:1) (__Ecoli_panGEMs__PSD141)
   hydron + Phosphatidylserine (ditetradec-7-enoyl, n-C14:1) -> CO2 + Phosphatidylethanolamine (ditetradec-7-enoyl, n-C14:1)  (cytosol)
   Genes: EPLELBPG_02270

199. Enoyl-[acyl-carrier-protein] reductase (NADH) (n-C10:0) (__Ecoli_panGEMs__EAR100x)
   hydron + NADH(2-) + Trans-Dec-2-enoyl-[acyl-carrier protein] -> Decanoyl-ACP (n-C10:0ACP) + NAD(1-)  (cytosol)
   Genes: EPLELBPG_00605

200. 4-amino-2-methyl-5-phosphomethylpyrimidine synthetase (__Ecoli_panGEMs__AMPMS2)
   5-amino-1-(5-phospho-D-ribosyl)imidazole + H2O + NAD(1-) -> 4-amino-2-methyl-5-phosphonatooxymethylpyrimidine(2-) + 2 formate + 3 hydron + NADH(2-)  (cytosol)
   Genes: EPLELBPG_02444

201. Enoyl-[acyl-carrier-protein] reductase (NADH) (n-C12:0) (__Ecoli_panGEMs__EAR120x)
   hydron + NADH(2-) + Trans-Dodec-2-enoyl-[acyl-carrier protein] -> Dodecanoyl-ACP (n-C12:0ACP) + NAD(1-)  (cytosol)
   Genes: EPLELBPG_00605

202. Glycerol-3-phosphate acyltransferase (C12:0) (__Ecoli_panGEMs__G3PAT120)
   Dodecanoyl-ACP (n-C12:0ACP) + sn-glycerol 3-phosphate(2-) -> 1-lauroyl-sn-glycerol 3-phosphate(2-) + Acyl carrier protein  (cytosol)
   Genes: EPLELBPG_00780 and EPLELBPG_02390

203. Fatty-acyl-ACP hydrolase (__Ecoli_panGEMs__FA120ACPHi)
   Dodecanoyl-ACP (n-C12:0ACP) + H2O -> Acyl carrier protein + dodecanoate + hydron  (cytosol)
   Genes: EPLELBPG_01512

204. 2-acyl-glycerophospho-ethanolamine acyltransferase (n-C12:0) (__Ecoli_panGEMs__2AGPEAT120)
   2-Acyl-sn-glycero-3-phosphoethanolamine (n-C12:0) + ATP(4-) + dodecanoate -> adenosine 5'-monophosphate(2-) + Phosphatidylethanolamine (didodecanoyl, n-C12:0) + diphosphate(3-)  (cytosol)
   Genes: EPLELBPG_03705

205. 2-acyl-glycerophospho-glycerol acyltransferase (n-C12:0) (__Ecoli_panGEMs__2AGPGAT120)
   2-Acyl-sn-glycero-3-phosphoglycerol (n-C12:0) + ATP(4-) + dodecanoate -> adenosine 5'-monophosphate(2-) + Phosphatidylglycerol (didodecanoyl, n-C12:0) + diphosphate(3-)  (cytosol)
   Genes: EPLELBPG_03705

206. Enoyl-[acyl-carrier-protein] reductase (NADH) (n-C16:0) (__Ecoli_panGEMs__EAR160x)
   hydron + NADH(2-) + Trans-Hexadec-2-enoyl-[acyl-carrier protein] -> NAD(1-) + Palmitoyl-ACP (n-C16:0ACP)  (cytosol)
   Genes: EPLELBPG_00605

207. Fatty-acyl-ACP hydrolase (__Ecoli_panGEMs__FA160ACPHi)
   H2O + Palmitoyl-ACP (n-C16:0ACP) -> Acyl carrier protein + hydron + hexadecanoate  (cytosol)
   Genes: EPLELBPG_01512

208. Enoyl-[acyl-carrier-protein] reductase (NADPH) (n-C14:0) (__Ecoli_panGEMs__EAR140y)
   hydron + NADPH(4-) + Trans-Tetradec-2-enoyl-[acyl-carrier protein] -> Myristoyl-ACP (n-C14:0ACP) + NADP(3-)  (cytosol)
   Genes: EPLELBPG_00605

209. Acyl-(acyl carrier protein):phosphate acyltransferase (C14:0) (__Ecoli_panGEMs__ACPPAT140)
   hydron + Myristoyl-ACP (n-C14:0ACP) + phosphate -> Acyl carrier protein + Tetradecanoyl-phosphate (n-C14:0)  (cytosol)
   Genes: EPLELBPG_00780 and EPLELBPG_00784

210. Acyl-phosphate:glycerol-3-phosphate acyltransferase (C14:0) (__Ecoli_panGEMs__APG3PAT140)
   sn-glycerol 3-phosphate(2-) + Tetradecanoyl-phosphate (n-C14:0) -> 1-tetradecanoyl-sn-glycerol 3-phosphate + hydron + phosphate  (cytosol)
   Genes: EPLELBPG_03396

211. Phosphatidylserine decarboxylase (n-C12:0) (__Ecoli_panGEMs__PSD120)
   hydron + Phosphatidylserine (didodecanoyl, n-C12:0) -> CO2 + Phosphatidylethanolamine (didodecanoyl, n-C12:0)  (cytosol)
   Genes: EPLELBPG_02270

212. Enoyl-[acyl-carrier-protein] reductase (NADH) (n-C4:0) (__Ecoli_panGEMs__EAR40x)
   But-2-enoyl-[acyl-carrier protein] + hydron + NADH(2-) -> Butyryl-ACP (n-C4:0ACP) + NAD(1-)  (cytosol)
   Genes: EPLELBPG_00605

213. Gamma-hydroxybutyrate dehydrogenase (NADH) (__Ecoli_panGEMs__GHBDHx)
   hydron + NADH(2-) + 4-oxobutanoate <-> Gamma-hydroxybutyrate + NAD(1-)  (cytosol)
   Genes: EPLELBPG_02566

214. glyceraldehyde-3-phosphate dehydrogenase (GAPD:2)
   glyceraldehyde 3-phosphate(2-) + NAD(1-) + phosphate <-> 3-phosphonato-D-glyceroyl phosphate(4-) + hydron + NADH(2-)  (cytosol)
   Genes: EPLELBPG_00510

215. Phosphatidylserine decarboxylase (n-C18:1) (__Ecoli_panGEMs__PSD181)
   hydron + Phosphatidylserine (dioctadec-11-enoyl, n-C18:1) -> CO2 + Phosphatidylethanolamine (dioctadec-11-enoyl, n-C18:1)  (cytosol)
   Genes: EPLELBPG_02270

216. Cyclopropane fatty acid synthase (Phosphatidylethanolamine, n-C18:0) (__Ecoli_panGEMs__CFAS180E)
   2 (S)-S-adenosyl-L-methionine + Phosphatidylethanolamine (dioctadec-11-enoyl, n-C18:1) -> 2 S-adenosyl-L-homocysteine zwitterion + Cyclopropane phosphatidylethanolamine (dioctadec-11,12-cyclo-anoyl, n-C18:0 cyclo) + 2 hydron  (cytosol)
   Genes: EPLELBPG_00232

217. Enoyl-[acyl-carrier-protein] reductase (NADH) (n-C6:0) (__Ecoli_panGEMs__EAR60x)
   hydron + NADH(2-) + Trans-Hex-2-enoyl-[acyl-carrier protein] -> Hexanoyl-ACP (n-C6:0ACP) + NAD(1-)  (cytosol)
   Genes: EPLELBPG_00605

218. 2-dehydro-3-deoxy-D-gluconate:NAD+ 5-oxidoreductase (__Ecoli_panGEMs__R01542)
   2-dehydro-3-deoxy-D-gluconate + NAD(1-) -> Ecoli_panGEMs__C04349 + hydron + NADH(2-)  (cytosol)
   Genes: EPLELBPG_02146

219. Enoyl-[acyl-carrier-protein] reductase (NADH) (n-C8:0) (__Ecoli_panGEMs__EAR80x)
   hydron + NADH(2-) + Trans-Oct-2-enoyl-[acyl-carrier protein] -> NAD(1-) + Octanoyl-ACP (n-C8:0ACP)  (cytosol)
   Genes: EPLELBPG_00605

220. Lipoyl(octanoyl) transferase (__Ecoli_panGEMs__LIPOCT)
   hydron + Octanoyl-ACP (n-C8:0ACP) -> Acyl carrier protein + Octanoate (protein bound)  (cytosol)
   Genes: EPLELBPG_01237

221. NADH peroxidase (NADHPO), EC 1.11.1.1
   hydrogen peroxide + hydron + NADH(2-) -> 2 H2O + NAD(1-)  (cytosol)
   Genes: EPLELBPG_01261 and EPLELBPG_01262
   Rhea 18509

222. Pyruvate synthase (__Ecoli_panGEMs__POR5)
   coenzyme A(4-) + 2 Flavodoxin semi oxidized + pyruvate <-> acetyl-CoA(4-) + CO2 + 2 Flavodoxin reduced + hydron  (cytosol)
   Genes: (EPLELBPG_00545 and EPLELBPG_01186) or (EPLELBPG_00545 and EPLELBPG_03635)

223. 2C-methyl-D-erythritol 2,4 cyclodiphosphate dehydratase (__Ecoli_panGEMs__MECDPDH5)
   2-C-methyl-D-erythritol 2,4-cyclic diphosphate(2-) + 2 Flavodoxin reduced + hydron -> 2 Flavodoxin semi oxidized + (2E)-4-hydroxy-3-methylbut-2-enyl diphosphate(3-) + H2O  (cytosol)
   Genes: (EPLELBPG_04084 and EPLELBPG_03635) or (EPLELBPG_04084 and EPLELBPG_01186)

224. Flavodoxin reductase (NADPH) (__Ecoli_panGEMs__FLDR2)
   2 Flavodoxin semi oxidized + NADPH(4-) -> 2 Flavodoxin reduced + hydron + NADP(3-)  (cytosol)
   Genes: (EPLELBPG_02519 and EPLELBPG_03635) or (EPLELBPG_02519 and EPLELBPG_01186)

225. Ribonucleoside-triphosphate reductase (ATP) (flavodoxin) (__Ecoli_panGEMs__RNTR1c2)
   ATP(4-) + 2 Flavodoxin reduced + 2 hydron -> dATP(4-) + 2 Flavodoxin semi oxidized + H2O  (cytosol)
   Genes: (EPLELBPG_02519 and EPLELBPG_01186 and EPLELBPG_02115 and EPLELBPG_02116) or (EPLELBPG_02519 and EPLELBPG_03635 and EPLELBPG_02115 and EPLELBPG_02116) or (EPLELBPG_01186 and EPLELBPG_02115) or (EPLELBPG_03635 and EPLELBPG_02115)

226. Ribonucleoside-triphosphate reductase (GTP) (flavodoxin) (__Ecoli_panGEMs__RNTR2c2)
   2 Flavodoxin reduced + GTP(4-) + 2 hydron -> dGTP(4-) + 2 Flavodoxin semi oxidized + H2O  (cytosol)
   Genes: (EPLELBPG_02519 and EPLELBPG_03635 and EPLELBPG_02115 and EPLELBPG_02116) or (EPLELBPG_03635 and EPLELBPG_02115) or (EPLELBPG_02519 and EPLELBPG_01186 and EPLELBPG_02115 and EPLELBPG_02116) or (EPLELBPG_01186 and EPLELBPG_02115)